iMC1010v2 (hscotthinton/COBRA-Matlab_Metabolic_Modeling_Course): Tyrosine, Tryptophan, and Phenylalanine Metabolism
Organism: Escherichia coli str. K-12 substr. MG1655
20 reactions and 22 genes.

- D-Erythrose 4-phosphate + H2O + Phosphoenolpyruvate → 2-Dehydro-3-deoxy-D-arabino-heptonate 7-phosphate + Phosphate in the cytosol. 3-deoxy-D-arabino-heptulosonate 7-phosphate synthetase (EC 4.1.2.15), encoded by (aroF) or (aroH) or (aroG). LOCUS:b0754#ABBREVIATION:aroG#ECNUMBERS:2.5.1.54#
- 2-Dehydro-3-deoxy-D-arabino-heptonate 7-phosphate → 3-Dehydroquinate + Phosphate in the cytosol. 3-dehydroquinate synthase (EC 4.2.3.4), encoded by aroB. Previously EC 4.6.1.3. now EC 4.2.3.4, 3-dehydroquinate synthase
- 3-Dehydroquinate ⇌ 3-Dehydroshikimate + H2O in the cytosol. 3-dehydroquinate dehydratase (EC 4.2.1.10), encoded by aroD. LOCUS:b1693#ABBREVIATION:aroD#ECNUMBERS:4.2.1.10#
- 3-Dehydroshikimate + H+ + NADPH ⇌ NADP+ + Shikimate in the cytosol. shikimate dehydrogenase (EC 1.1.1.25), encoded by (aroE) or (ydiB). JLR- added reversible form of SHK3D
- ATP + Shikimate → ADP + H+ + Shikimate 5-phosphate in the cytosol. shikimate kinase (EC 2.7.1.71), encoded by (aroK) or (aroL). LOCUS:b0388#ABBREVIATION:aroL#ECNUMBERS:2.7.1.71#
- Phosphoenolpyruvate + Shikimate 5-phosphate ⇌ 5-O-(1-Carboxyvinyl)-3-phosphoshikimate + Phosphate in the cytosol. 3-phosphoshikimate 1-carboxyvinyltransferase (EC 2.5.1.19), encoded by aroA. LOCUS:b0908#ABBREVIATION:aroA#ECNUMBERS:2.5.1.19#
- 5-O-(1-Carboxyvinyl)-3-phosphoshikimate → chorismate + Phosphate in the cytosol. chorismate synthase (EC 4.2.3.5), encoded by aroC. Previously EC 4.6.1.4. Now EC 4.2.3.5
- chorismate + L-Glutamine → Anthranilate + L-Glutamate + H+ + Pyruvate in the cytosol. anthranilate synthase (EC 4.1.3.27), encoded by (trpE) and (trpD). LOCUS:b1263#ABBREVIATION:trpD#ECNUMBERS:4.1.3.27,-!-,2.4.2.18#
- Anthranilate + 5-Phospho-alpha-D-ribose 1-diphosphate → Diphosphate + N-(5-Phospho-D-ribosyl)anthranilate in the cytosol. anthranilate phosphoribosyltransferase (EC 2.4.2.18), encoded by trpD. LOCUS:b1263#ABBREVIATION:trpD#ECNUMBERS:4.1.3.27,-!-,2.4.2.18#
- N-(5-Phospho-D-ribosyl)anthranilate → 1-(2-Carboxyphenylamino)-1-deoxy-D-ribulose 5-phosphate in the cytosol. phosphoribosylanthranilate isomerase (irreversible) (EC 5.3.1.24), encoded by trpC. JLR- added irreversible form of PRAI
- 1-(2-Carboxyphenylamino)-1-deoxy-D-ribulose 5-phosphate + H+ → C'-(3-Indolyl)-glycerol 3-phosphate + CO2 + H2O in the cytosol. indole-3-glycerol-phosphate synthase (EC 4.1.1.48), encoded by trpC. LOCUS:b1262#ABBREVIATION:trpC#ECNUMBERS:5.3.1.24,-!-,4.1.1.48#
- C'-(3-Indolyl)-glycerol 3-phosphate + L-Serine → Glyceraldehyde 3-phosphate + H2O + L-Tryptophan in the cytosol. tryptophan synthase (indoleglycerol phosphate) (EC 4.2.1.20), encoded by trpA and trpB. LOCUS:b1260#ABBREVIATION:trpA#ECNUMBERS:4.2.1.20#
- H2O + L-Tryptophan ⇌ Indole + Ammonium + Pyruvate in the cytosol. Tryptophanase (L-tryptophan) (EC 4.1.99.1), encoded by tnaA.
- Indole + L-Serine → H2O + L-Tryptophan in the cytosol. tryptophan synthase (indole) (EC 4.2.1.20), encoded by trpA and trpB. A pyridoxal-phosphate protein.
 Also catalyses the conversion of serine and indole into tryptophan and water, and of indoleglycerol phosphate into indole and glyceraldehyde phosphate (the latter reaction was listed formerly as EC 4.1.2.8).
- C'-(3-Indolyl)-glycerol 3-phosphate → Glyceraldehyde 3-phosphate + Indole in the cytosol. tryptophan synthase (indoleglycerol phosphate) (EC 4.2.1.20), encoded by trpA and trpB.
- 2-Oxoglutarate + L-Phenylalanine ⇌ L-Glutamate + Phenylpyruvate in the cytosol. phenylalanine transaminase (EC 2.6.1.58), encoded by (ilvE) or (tyrB) or (aspC). LOCUS:b0928#ABBREVIATION:aspC#ECNUMBERS:2.6.1.1#
- 2-Oxoglutarate + L-Tyrosine ⇌ 3-(4-Hydroxyphenyl)pyruvate + L-Glutamate in the cytosol. tyrosine transaminase (EC 2.6.1.5), encoded by (tyrB) or (aspC). LOCUS:b0928#ABBREVIATION:aspC#ECNUMBERS:2.6.1.1#
- chorismate → Prephenate in the cytosol. chorismate mutase (EC 5.4.99.5), encoded by (tyrA) or (pheA). LOCUS:b2599#ABBREVIATION:pheA#ECNUMBERS:5.4.99.5,-!-,4.2.1.51#
- NAD+ + Prephenate → 3-(4-Hydroxyphenyl)pyruvate + CO2 + NADH in the cytosol. prephenate dehydrogenase (EC 1.3.1.12), encoded by tyrA. LOCUS:b2600#ABBREVIATION:tyrA#ECNUMBERS:5.4.99.5,-!-,1.3.1.12#
- H+ + Prephenate → CO2 + H2O + Phenylpyruvate in the cytosol. prephenate dehydratase (EC 4.2.1.51), encoded by pheA. LOCUS:b2599#ABBREVIATION:pheA#ECNUMBERS:5.4.99.5,-!-,4.2.1.51#